One subsystem of Aliivibrio_sp_A2_bc49_testmultiplegenomes (TheMEMOLab/SalmonMicrobialGenomeAtlas_SMGA), a genome-scale metabolic model of an organism or community that the file does not name: 11 reactions and 15 genes.

reaction | equation | compartment | EC | gene rule | PMID
3-deoxy-D-arabino-heptulosonate 7-phosphate synthetase | D-Erythrose 4-phosphate + Water + Phosphoenolpyruvate -> 2-Dehydro-3-deoxy-D-arabino-heptonate 7-phosphate + hydrogenphosphate | cytosol | 2.5.1.54 | Aliivibrio_sp._A2_bc49__testmultiplegenomes.RAST.CDS.1108 or Aliivibrio_sp._A2_bc49__testmultiplegenomes.RAST.CDS.3230 or Aliivibrio_sp._A2_bc49__testmultiplegenomes.RAST.CDS.1846 | -
3-dehydroquinate synthase | 2-Dehydro-3-deoxy-D-arabino-heptonate 7-phosphate -> 3-Dehydroquinate + hydrogenphosphate | cytosol | 4.2.3.4 | Aliivibrio_sp._A2_bc49__testmultiplegenomes.RAST.CDS.2706 | -
3-dehydroquinate dehydratase, irreversible | 3-Dehydroquinate -> 3-Dehydroshikimate + Water | cytosol | 4.2.1.10 | Aliivibrio_sp._A2_bc49__testmultiplegenomes.RAST.CDS.2619 | -
shikimate dehydrogenase | 3-Dehydroshikimate + proton + Nicotinamide adenine dinucleotide phosphate - reduced <-> Nicotinamide adenine dinucleotide phosphate + Shikimate | cytosol | 1.1.1.25, 1.1.1.282 | Aliivibrio_sp._A2_bc49__testmultiplegenomes.RAST.CDS.2478 | -
shikimate kinase | ATP + Shikimate -> ADP + proton + Shikimate 5-phosphate | cytosol | 2.7.1.71 | Aliivibrio_sp._A2_bc49__testmultiplegenomes.RAST.CDS.2705 | -
3-phosphoshikimate 1-carboxyvinyltransferase | Phosphoenolpyruvate + Shikimate 5-phosphate <-> 5-O-(1-Carboxyvinyl)-3-phosphoshikimate + hydrogenphosphate | cytosol | 2.5.1.19 | Aliivibrio_sp._A2_bc49__testmultiplegenomes.RAST.CDS.1845 or Aliivibrio_sp._A2_bc49__testmultiplegenomes.RAST.CDS.501 | -
chorismate synthase | 5-O-(1-Carboxyvinyl)-3-phosphoshikimate -> chorismate + hydrogenphosphate | cytosol | 4.2.3.5 | Aliivibrio_sp._A2_bc49__testmultiplegenomes.RAST.CDS.451 | -
chorismate mutase | chorismate -> Prephenate | cytosol | 5.4.99.5 | (Aliivibrio_sp._A2_bc49__testmultiplegenomes.RAST.CDS.1838 or Aliivibrio_sp._A2_bc49__testmultiplegenomes.RAST.CDS.1845) or Aliivibrio_sp._A2_bc49__testmultiplegenomes.RAST.CDS.1838 | -
prephenate dehydratase | proton + Prephenate -> Carbon dioxide + Water + keto-phenylpyruvate | cytosol | 4.2.1.51, 4.2.1.91 | (Aliivibrio_sp._A2_bc49__testmultiplegenomes.RAST.CDS.1845 or Aliivibrio_sp._A2_bc49__testmultiplegenomes.RAST.CDS.1838) or Aliivibrio_sp._A2_bc49__testmultiplegenomes.RAST.CDS.1838 | -
Phenylalanine Transaminase | 2-Oxoglutarate + L-phenylalanine <-> L-glutamate + keto-phenylpyruvate | cytosol | 2.6.1.1, 2.6.1.5, 2.6.1.57 | Aliivibrio_sp._A2_bc49__testmultiplegenomes.RAST.CDS.1335 or (Aliivibrio_sp._A2_bc49__testmultiplegenomes.RAST.CDS.3074 or Aliivibrio_sp._A2_bc49__testmultiplegenomes.RAST.CDS.801) | -
2-oxopent-4-enoate hydratase | Water + 2-Oxopent-4-enoate -> 4-Hydroxy-2-oxopentanoate | cytosol | 4.2.1.80 | Aliivibrio_sp._A2_bc49__testmultiplegenomes.RAST.CDS.1293 | -

Genes: Aliivibrio_sp._A2_bc49__testmultiplegenomes.RAST.CDS.1838, Aliivibrio_sp._A2_bc49__testmultiplegenomes.RAST.CDS.1845, Aliivibrio_sp._A2_bc49__testmultiplegenomes.RAST.CDS.451, Aliivibrio_sp._A2_bc49__testmultiplegenomes.RAST.CDS.1108, Aliivibrio_sp._A2_bc49__testmultiplegenomes.RAST.CDS.3230, Aliivibrio_sp._A2_bc49__testmultiplegenomes.RAST.CDS.1846, Aliivibrio_sp._A2_bc49__testmultiplegenomes.RAST.CDS.2706, Aliivibrio_sp._A2_bc49__testmultiplegenomes.RAST.CDS.2619, Aliivibrio_sp._A2_bc49__testmultiplegenomes.RAST.CDS.1293, Aliivibrio_sp._A2_bc49__testmultiplegenomes.RAST.CDS.1335, Aliivibrio_sp._A2_bc49__testmultiplegenomes.RAST.CDS.3074, Aliivibrio_sp._A2_bc49__testmultiplegenomes.RAST.CDS.801, Aliivibrio_sp._A2_bc49__testmultiplegenomes.RAST.CDS.501, Aliivibrio_sp._A2_bc49__testmultiplegenomes.RAST.CDS.2478, Aliivibrio_sp._A2_bc49__testmultiplegenomes.RAST.CDS.2705

Subsystem: Phenylalanine metabolism